Path2Models BMID000000140425: Pyrimidine metabolism
Organism: Gramella forsetii (strain KT0803)
68 reactions and 86 genes.
The model assigns no subsystems; reactions are grouped by the KEGG pathway of their KEGG reaction, so a group may be only a fragment of its pathway. Arrows are two-way because the pipeline did not curate directions.

reaction | equation | compartment | EC | gene rule | PMID
MNXR56029_i: ATP:UMP phosphotransferase | UDP + ADP ⇌ ATP + UMP(2-) | intracellular | 2.7.4.14, 2.7.4.22, 2.7.4.25, 2.7.4.4 | GFO_0100 or GFO_1852 or MetaCyc_GI79_100_MONOMER or MetaCyc_GI79_1852_MONOMER | -
MNXR56037_i: UMP:diphosphate phospho-alpha-D-ribosyltransferase | uracil + 5-phosphoribosyl diphosphate ⇌ diphosphate(3-) + UMP(2-) | intracellular | 2.4.2.9 | GFO_1565 or GFO_1844 or GFO_2406 or MetaCyc_GI79_1565_MONOMER | -
MNXR55810_i: Orotidine-5'-phosphate:diphosphate phospho-alpha-D-ribosyl-transferase | orotate + 5-phosphoribosyl diphosphate ⇌ diphosphate(3-) + orotidine 5'-phosphate(3-) | intracellular | 2.4.2.10 | GFO_2690 or MetaCyc_GI79_2690_MONOMER | -
MNXR3967_i: orotidine-5'-phosphate carboxy-lyase (UMP-forming) | H(+) + orotidine 5'-phosphate(3-) ⇌ CO(2) + UMP(2-) | intracellular | 4.1.1.23 | GFO_0478 or MetaCyc_GI79_478_MONOMER | -
MNXR5306_i: ATP:uridine 5'-phosphotransferase | H(+) + ADP + UMP(2-) ⇌ uridine + ATP | intracellular | 2.7.1.48 | GFO_0812 or MetaCyc_GI79_812_MONOMER | -
MNXR59210_i: UTP:uridine 5'-phosphotransferase | 2 H(+) + UDP + UMP(2-) ⇌ UTP (3-) + uridine | intracellular | 2.7.1.48 | GFO_0812 | -
MNXR56043_i: GTP:uridine 5'-phosphotransferase | H(+) + uridine + GTP ⇌ H(+) + GDP(2-) + UMP(2-) | intracellular | 2.7.1.48 | GFO_0812 or MetaCyc_GI79_812_MONOMER | -
MNXR55181_i: GTP:cytidine 5'-phosphotransferase | H(+) + cytidine + GTP ⇌ H(+) + GDP(2-) + CMP | intracellular | 2.7.1.-, 2.7.1.48 | GFO_0812 | -
MNXR56044_i: ITP:uridine 5'-phosphotransferase | 2 H(+) + UMP(2-) + IDP ⇌ uridine + ITP(3-) | intracellular | 2.7.1.48 | GFO_0812 | -
MNXR59209_i: ITP:cytidine 5'-phosphotransferase | 2 H(+) + CMP + IDP ⇌ cytidine + ITP(3-) | intracellular | 2.7.1.48 | GFO_0812 | -
MNXR1376_i: ATP:cytidine 5'-phosphotransferase | H(+) + CMP + ADP ⇌ ATP + cytidine | intracellular | 2.7.1.-, 2.7.1.48, 2.7.1.76 | GFO_0812 | -
MNXR59163_i: UTP:cytidine 5'-phosphotransferase | 2 H(+) + UDP + CMP ⇌ UTP (3-) + cytidine | intracellular | 2.7.1.48 | GFO_0812 | -
MNXR59265_i: dATP:cytidine 5'-phosphotransferase | H(+) + CMP + dADP ⇌ dATP + cytidine | intracellular | 2.7.1.48 | GFO_0812 | -
MNXR59318_i: dGTP:cytidine 5'-phosphotransferase | 2 H(+) + CMP + dGDP ⇌ cytidine + dGTP(3-) | intracellular | 2.7.1.48 | GFO_0812 | -
MNXR59319_i: dTTP:cytidine 5'-phosphotransferase | 2 H(+) + dTDP + CMP ⇌ cytidine + dTTP(3-) | intracellular | 2.7.1.48 | GFO_0812 | -
MNXR59359_i: dCTP:cytidine 5'-phosphotransferase | 2 H(+) + CMP + dCDP ⇌ cytidine + dCTP(3-) | intracellular | 2.7.1.48 | GFO_0812 | -
MNXR59360_i: dUTP:cytidine 5'-phosphotransferase | 2 H(+) + CMP + dUDP ⇌ cytidine + dUTP(3-) | intracellular | 2.7.1.48 | GFO_0812 | -
MNXR3877_i: Cytidine-5'-monophosphate phosphohydrolase | H2O + CMP ⇌ cytidine + phosphate | intracellular | 3.1.3.1, 3.1.3.2, 3.1.3.5 | GFO_0643 or GFO_0644 or GFO_1276 or GFO_1279 or GFO_1282 or GFO_2964 | -
MNXR1374_i: Cytidine aminohydrolase | H(+) + H2O + cytidine ⇌ NH4(+) + uridine | intracellular | 3.5.4.5 | GFO_2890 or MetaCyc_GI79_1600_MONOMER or MetaCyc_GI79_3469_MONOMER or MetaCyc_GI79_3484_MONOMER or MetaCyc_GI79_2890_MONOMER | -
MNXR1317_i: UTP:ammonia ligase (ADP-forming) | 2 H(+) + CTP(3-) + ADP + phosphate ⇌ UTP (3-) + NH4(+) + ATP | intracellular | 6.3.4.2 | GFO_2218 | -
MNXR1461_i: dCMP aminohydrolase | H(+) + H2O + dCMP(2-) ⇌ NH4(+) + dUMP | intracellular | 3.5.4.12, 3.5.4.14 | GFO_3484 or MetaCyc_GI79_1600_MONOMER or MetaCyc_GI79_3469_MONOMER or MetaCyc_GI79_3484_MONOMER | -
MNXR1816_i: dUTP nucleotidohydrolase | H2O + dUTP(3-) ⇌ H(+) + diphosphate(3-) + dUMP | intracellular | 3.6.1.19, 3.6.1.23 | GFO_3262 or GFO_0764 or GFO_1100 or MetaCyc_GI79_3262_MONOMER | -
MNXR1812_i: ATP:deoxyuridine 5'-phosphotransferase | H(+) + dUMP + ADP ⇌ ATP + 2'-deoxyuridine | intracellular | 2.7.1.21, 2.7.1.76 | GFO_3354 or MetaCyc_GI79_3354_MONOMER | -
MNXR1478_i: Deoxycytidine aminohydrolase | H(+) + H2O + 2'-deoxycytidine ⇌ NH4(+) + 2'-deoxyuridine | intracellular | 3.5.4.14, 3.5.4.5 | GFO_2890 | -
MNXR1813_i: deoxyuridine:orthophosphate 2-deoxy-D-ribosyltransferase | 2'-deoxyuridine + phosphate ⇌ uracil + 2-deoxy-alpha-D-ribose 1-phosphate(2-) | intracellular | 2.4.2.1, 2.4.2.2, 2.4.2.23, 2.4.2.4 | GFO_1416 or GFO_3610 | -
MNXR5093_i: thymidine:phosphate deoxy-alpha-D-ribosyltransferase | thymidine + phosphate ⇌ thymine + 2-deoxy-alpha-D-ribose 1-phosphate(2-) | intracellular | 2.4.2.2, 2.4.2.4 | - | -
MNXR1306_i: Cytosine aminohydrolase | H(+) + H2O + cytosine ⇌ NH4(+) + uracil | intracellular | 3.5.4.1 | - | -
MNXR1475_i: dCTP aminohydrolase | H(+) + H2O + dCTP(3-) ⇌ NH4(+) + dUTP(3-) | intracellular | 3.5.4.13, 3.5.4.14 | MetaCyc_GI79_3262_MONOMER | -
MNXR59355_i: dUTP:uridine 5'-phosphotransferase | 2 H(+) + dUDP + UMP(2-) ⇌ uridine + dUTP(3-) | intracellular | 2.7.1.48 | GFO_0812 | -
MNXR55763_i: ATP:dUDP phosphotransferase | H(+) + ATP + dUDP ⇌ dUTP(3-) + ADP | intracellular | 2.7.4.6 | GFO_0790 | -
MNXR59266_i: dATP:uridine 5'-phosphotransferase | H(+) + dADP + UMP(2-) ⇌ dATP + uridine | intracellular | 2.7.1.48 | GFO_0812 | -
MNXR59295_i: dGTP:uridine 5'-phosphotransferase | 2 H(+) + dGDP + UMP(2-) ⇌ uridine + dGTP(3-) | intracellular | 2.7.1.48 | GFO_0812 | -
MNXR59320_i: dTTP:uridine 5'-phosphotransferase | 2 H(+) + dTDP + UMP(2-) ⇌ uridine + dTTP(3-) | intracellular | 2.7.1.48 | GFO_0812 | -
MNXR14585_i: deoxythymidine triphosphate:DNA deoxynucleotidyltransferase (DNA-directed) | diphosphate(3-) + DNA ⇌ dTTP(3-) + DNA | intracellular | 2.7.7.7 | GFO_0140 or GFO_0663 or GFO_1830 or GFO_1914 or GFO_2248 or GFO_2314 or GFO_2655 or GFO_3028 or GFO_3078 or GFO_3295 | -
MNXR14584_i: Deoxycytidine triphosphate:DNA deoxynucleotidyltransferase (DNA-directed) | diphosphate(3-) + DNA ⇌ dCTP(3-) + DNA | intracellular | 2.7.7.7 | GFO_0140 or GFO_0663 or GFO_1830 or GFO_1914 or GFO_2248 or GFO_2314 or GFO_2655 or GFO_3028 or GFO_3078 or GFO_3295 | -
MNXR59354_i: dCTP:uridine 5'-phosphotransferase | 2 H(+) + dCDP + UMP(2-) ⇌ uridine + dCTP(3-) | intracellular | 2.7.1.48 | GFO_0812 | -
MNXR55764_i: ATP:dCDP phosphotransferase | H(+) + ATP + dCDP ⇌ dCTP(3-) + ADP | intracellular | 2.7.4.6 | GFO_0790 or MetaCyc_GI79_790_MONOMER | -
MNXR3875_i: Uridine 5'-monophosphate phosphohydrolase | H2O + UMP(2-) ⇌ uridine + phosphate | intracellular | 3.1.3.1, 3.1.3.2, 3.1.3.25, 3.1.3.31, 3.1.3.5, 3.1.4.16 | GFO_0643 or GFO_0644 or GFO_1276 or GFO_1279 or GFO_1282 or GFO_2964 | -
MNXR4548_i: Uridine:phosphate alpha-D-ribosyltransferase | uridine + phosphate ⇌ uracil + alpha-D-ribose 1-phosphate(2-) | intracellular | 2.4.2.2, 2.4.2.3 | - | -
MNXR56054_i: uracil hydro-lyase (adding D-ribose 5-phosphate;pseudouridine-5'-phosphate-forming) | H2O + pseudouridine 5'-phosphate(2-) ⇌ uracil + D-ribose 5-phosphate | intracellular | 3.2.-.-, 4.2.1.70 | MetaCyc_GI79_95_MONOMER or MetaCyc_GI79_1748_MONOMER or MetaCyc_GI79_1954_MONOMER or MetaCyc_GI79_2091_MONOMER or MetaCyc_GI79_2682_MONOMER or MetaCyc_GI79_2790_MONOMER or MetaCyc_GI79_3038_MONOMER or MetaCyc_GI79_3627_MONOMER | -
MNXR55761_i: ATP:dTDP phosphotransferase | H(+) + dTDP + ATP ⇌ dTTP(3-) + ADP | intracellular | 2.7.4.6 | GFO_0790 or MetaCyc_GI79_790_MONOMER | -
MNXR5095_i: 5,10-Methylenetetrahydrofolate:dUMP C-methyltransferase | (6R)-5,10-methylenetetrahydrofolate + dUMP ⇌ dTMP + dihydrofolate(2-) | intracellular | 2.1.1.45 | GFO_0288 or MetaCyc_GI79_288_MONOMER | -
MNXR3878_i: Thymidylate 5'-phosphohydrolase | H2O + dTMP ⇌ thymidine + phosphate | intracellular | 3.1.3.35, 3.1.3.5 | GFO_0643 or GFO_0644 or GFO_1276 or GFO_1279 or GFO_1282 or GFO_2964 | -
MNXR5091_i: ATP:thymidine 5'-phosphotransferase | H(+) + dTMP + ADP ⇌ ATP + thymidine | intracellular | 2.7.1.21 | GFO_3354 or MetaCyc_GI79_3354_MONOMER | -
MNXR55303_i: ATP:dTMP phosphotransferase | dTDP + ADP ⇌ dTMP + ATP | intracellular | 2.7.4.12, 2.7.4.9 | - | -
MNXR59158_i: UTP:RNA uridylyltransferase | diphosphate(3-) + A 3'-phosphopolynucleotide ⇌ UTP (3-) + A 3'-phosphopolynucleotide | intracellular | 2.7.7.48, 2.7.7.52, 2.7.7.6 | GFO_2369 or GFO_2370 or GFO_2814 | -
MNXR59153_i: polyribonucleotide:phosphate uridylyltransferase | UDP + A 3'-phosphopolynucleotide ⇌ A 3'-phosphopolynucleotide + phosphate | intracellular | 2.7.7.8 | GFO_0380 | -
MNXR59157_i: CTP:RNA cytidylyltransferase (DNA-directed) | A 3'-phosphopolynucleotide + CTP(3-) ⇌ diphosphate(3-) + A 3'-phosphopolynucleotide | intracellular | 2.7.7.48, 2.7.7.6 | GFO_2369 or GFO_2370 or GFO_2814 | -
MNXR59155_i: polyribonucleotide:phosphate cytidylyltransferase | CDP + A 3'-phosphopolynucleotide ⇌ A 3'-phosphopolynucleotide + phosphate | intracellular | 2.7.7.8 | GFO_0380 | -
MNXR3903_i: Uridine triphosphate pyrophosphohydrolase | H(+) + diphosphate(3-) + UMP(2-) ⇌ UTP (3-) + H2O | intracellular | 3.1.3.31, 3.1.4.1, 3.6.1.19, 3.6.1.23, 3.6.1.8, 3.6.1.9 | GFO_0764 or GFO_1100 | -
MNXR55759_i: ATP:UDP phosphotransferase | H(+) + UDP + ATP ⇌ UTP (3-) + ADP | intracellular | 2.7.4.6 | GFO_0790 or MetaCyc_GI79_790_MONOMER | -
MNXR32700_i: UTP:L-glutamine amido-ligase (ADP-forming) | 2 H(+) + CTP(3-) + ADP + L-glutamate + phosphate ⇌ UTP (3-) + H2O + ATP + L-glutamine zwitterion | intracellular | 6.3.4.2 | GFO_2218 or MetaCyc_GI79_2218_MONOMER | -
MNXR33037_i: hydrogen-carbonate:L-glutamine amido-ligase (ADP-forming, carbamate-phosphorylating) | H2O + 2 ATP + L-glutamine zwitterion + bicarbonate ⇌ 2 H(+) + carbamoyl phosphate(2-) + 2 ADP + L-glutamate + phosphate | intracellular | 6.3.5.5 | GFO_1074 or GFO_2812 or MetaCyc_GI79_1074_MONOMER or MetaCyc_GI79_2812_MONOMER | -
MNXR856_i: carbamoyl-phosphate:L-aspartate carbamoyltransferase | H(+) + N-carbamoyl-L-aspartate(2-) + phosphate ⇌ carbamoyl phosphate(2-) + L-aspartate(1-) | intracellular | 2.1.3.2 | GFO_1843 or MetaCyc_GI79_1843_MONOMER | -
MNXR9364_i: (S)-dihydroorotate:fumarate oxidoreductase | orotate + succinate(2-) ⇌ (S)-dihydroorotate + fumarate(2-) | intracellular | 1.3.98.1 | GFO_2519 or MetaCyc_GI79_2519_MONOMER | -
MNXR1576_i: (S)-dihydroorotate amidohydrolase | H2O + (S)-dihydroorotate ⇌ H(+) + N-carbamoyl-L-aspartate(2-) | intracellular | 3.5.2.3 | GFO_0109 or GFO_1454 or MetaCyc_GI79_109_MONOMER or MetaCyc_GI79_1454_MONOMER | -
MNXR59294_i: (S)-dihydroorotate:quinone oxidoreductase | orotate + a quinol ⇌ a quinone + (S)-dihydroorotate | intracellular | 1.3.5.2 | GFO_2519 | -
MNXR5700_i: (S)-dihydroorotate:NAD+ oxidoreductase | H(+) + NADH(2-) + orotate ⇌ (S)-dihydroorotate + NAD(+) | intracellular | 1.3.1.14, 1.3.3.2, 1.3.99.11 | GFO_2519 | -
MNXR8046_i: ATP:pseudouridine 5'-phosphotransferase | H(+) + pseudouridine 5'-phosphate(2-) + ADP ⇌ ATP + pseudouridine | intracellular | 2.7.1.83 | - | -
MNXR55892_i: 2'-Deoxyuridine 5'-diphosphate:oxidized-thioredoxin 2'-oxidoreductase | thioredoxin + UDP ⇌ thioredoxin disulfide + H2O + dUDP | intracellular | 1.17.4.1 | GFO_2142 or GFO_3475 or GFO_3476 or MetaCyc_GI79_2142_MONOMER or MetaCyc_GI79_3475_MONOMER or MetaCyc_GI79_3476_MONOMER | -
MNXR5117_i: NADPH:oxidized-thioredoxin oxidoreductase | H(+) + thioredoxin disulfide + NADPH ⇌ thioredoxin + NADP(+) | intracellular | 1.6.4.5, 1.8.1.9 | GFO_0125 or GFO_0330 or GFO_0987 or MetaCyc_GI79_125_MONOMER or MetaCyc_GI79_330_MONOMER or MetaCyc_GI79_987_MONOMER | -
MNXR55890_i: 2'-Deoxycytidine diphosphate:oxidized-thioredoxin 2'-oxidoreductase | thioredoxin + CDP ⇌ thioredoxin disulfide + H2O + dCDP | intracellular | 1.17.4.1 | GFO_2142 or GFO_3475 or GFO_3476 | -
MNXR55188_i: ATP:dCMP phosphotransferase | dCDP + ADP ⇌ dCMP(2-) + ATP | intracellular | 2.7.4.14, 2.7.4.25, 2.7.4.- | GFO_1852 or MetaCyc_GI79_1852_MONOMER | -
MNXR3876_i: 2'-Deoxycytidine 5'-monophosphate phosphohydrolase | H2O + dCMP(2-) ⇌ 2'-deoxycytidine + phosphate | intracellular | 3.1.3.-, 3.1.3.5 | GFO_0643 or GFO_0644 or GFO_1276 or GFO_1279 or GFO_1282 or GFO_2964 | -
MNXR55753_i: dCDP nucleotidohydrolase | H2O + dCDP ⇌ H(+) + dCMP(2-) + phosphate | intracellular | 3.6.1.12, 3.6.1.15, 3.6.1.19, 3.6.1.6, 3.6.1.9 | GFO_1852 | -
MNXR55760_i: ATP:CDP phosphotransferase | H(+) + CDP + ATP ⇌ CTP(3-) + ADP | intracellular | 2.7.4.3, 2.7.4.6 | GFO_0790 or MetaCyc_GI79_790_MONOMER | -
MNXR55788_i: CTP phosphohydrolase | H2O + CTP(3-) ⇌ H(+) + CDP + phosphate | intracellular | 3.1.3.2, 3.1.3.8, 3.1.4.16, 3.1.4.37, 3.6.1.15, 3.6.1.28, 3.6.1.3, 3.6.1.5, 3.6.1.6, 3.6.1.9, 3.6.3.44, 3.6.4.1, 3.6.4.12, 3.6.4.13, 3.6.4.2, 3.6.4.8, 3.6.4.9 | - | -
MNXR55182_i: ATP:CMP phosphotransferase | CDP + ADP ⇌ ATP + CMP | intracellular | 2.7.4.14, 2.7.4.25, 2.7.4.3 | GFO_1852 or MetaCyc_GI79_1852_MONOMER | -

Genes: GFO_2142, GFO_3475, GFO_3476, MetaCyc_GI79_2142_MONOMER, MetaCyc_GI79_3475_MONOMER, MetaCyc_GI79_3476_MONOMER, GFO_0100, GFO_1852, MetaCyc_GI79_100_MONOMER, MetaCyc_GI79_1852_MONOMER, GFO_1074, GFO_2812, MetaCyc_GI79_1074_MONOMER, MetaCyc_GI79_2812_MONOMER, GFO_1843, MetaCyc_GI79_1843_MONOMER, GFO_0109, GFO_1454, MetaCyc_GI79_109_MONOMER, MetaCyc_GI79_1454_MONOMER, GFO_2519, MetaCyc_GI79_2519_MONOMER, GFO_2690, MetaCyc_GI79_2690_MONOMER, GFO_0380, GFO_2369, GFO_2370, GFO_2814, GFO_0790, MetaCyc_GI79_790_MONOMER, GFO_2218, MetaCyc_GI79_2218_MONOMER, GFO_1565, GFO_1844, GFO_2406, MetaCyc_GI79_1565_MONOMER, GFO_0812, MetaCyc_GI79_812_MONOMER, GFO_0643, GFO_0644, GFO_1276, GFO_1279, GFO_1282, GFO_2964, GFO_2890, MetaCyc_GI79_1600_MONOMER, MetaCyc_GI79_3469_MONOMER, MetaCyc_GI79_3484_MONOMER, MetaCyc_GI79_2890_MONOMER, GFO_0125, GFO_0330, GFO_0987, MetaCyc_GI79_125_MONOMER, MetaCyc_GI79_330_MONOMER, MetaCyc_GI79_987_MONOMER, GFO_0140, GFO_0663, GFO_1830, GFO_1914, GFO_2248, GFO_2314, GFO_2655, GFO_3028, GFO_3078, GFO_3295, GFO_3484, GFO_3262, GFO_0764, GFO_1100, MetaCyc_GI79_3262_MONOMER, GFO_3354, MetaCyc_GI79_3354_MONOMER, GFO_1416, GFO_3610, GFO_0288, MetaCyc_GI79_288_MONOMER, GFO_0478, MetaCyc_GI79_478_MONOMER, MetaCyc_GI79_95_MONOMER, MetaCyc_GI79_1748_MONOMER, MetaCyc_GI79_1954_MONOMER, MetaCyc_GI79_2091_MONOMER, MetaCyc_GI79_2682_MONOMER, MetaCyc_GI79_2790_MONOMER, MetaCyc_GI79_3038_MONOMER, MetaCyc_GI79_3627_MONOMER